De Novo Triacylglycerol Biosynthesis TG(18:3(6Z,9Z,12Z)/20:1(11Z)/20:4(8Z,11Z,14Z,17Z)) (SMP0075690, PW076706)

Organism: Bos taurus
Category: Metabolic

Summary
A triglyceride (TG, triacylglycerol, TAG, or triacylglyceride) is an ester derived from glycerol and three fatty acids. Triglycerides are the main constituents of body fat in humans and other animals, as well as vegetable fat. They are also present in the blood to enable the bidirectional transference of adipose fat and blood glucose from the liver, and are a major component of human skin oils (Wikipedia). De novo biosynthesis of triglycerides is also known as the phosphatidic acid pathway, and it is mainly associated with the liver and adipose tissue. All membrane-localized enzymes are coloured dark green in the image. First, dihydroxyacetone phosphate (or glycerone phosphate) from glycolysis is used by the cytosolic enzyme glycerol-3-phosphate dehydrogenase [NAD(+)] to synthesize sn-glycerol 3-phosphate. Second, the mitochondrial outer membrane enzyme glycerol-3-phosphate acyltransferase esterifies an acyl-group to the sn-1 position of sn-glycerol 3-phosphate to form 1-acyl-sn-glycerol 3-phosphate (lysophosphatidic acid or LPA). The next three steps are localized to the endoplasmic reticulum membrane. The enzyme 1-acyl-sn-glycerol-3-phosphate acyltransferase converts LPA into phosphatidic acid (1,2-diacyl-sn-glycerol 3-phosphate) by esterifying an acyl-group to the sn-2 position of the glycerol backbone. Next, magnesium-dependent phosphatidate phosphatase catalyzes the conversion of phosphatidic acid into diacylglycerol. Last, the enzyme diacylglycerol O-acyltransferase synthesizes triacylglycerol from diacylglycerol and a fatty acyl-CoA.

Reactions
1. NADH + Dihydroxyacetone phosphate + Hydrogen Ion => NAD + Glycerol 3-phosphate; catalysed by Glycerol-3-phosphate dehydrogenase [NAD(+)], cytoplasmic (GPD1)
2. gamma-Linolenoyl-CoA + Glycerol 3-phosphate => Coenzyme A + LPA(18:3(6Z,9Z,12Z)/0:0); catalysed by Dihydroxyacetone phosphate acyltransferase (GNPAT)
3. Transport: LPA(18:3(6Z,9Z,12Z)/0:0) [Mitochondrial Outer Membrane] => LPA(18:3(6Z,9Z,12Z)/0:0) [Endoplasmic Reticulum Membrane]
4. Gondoyl-CoA + LPA(18:3(6Z,9Z,12Z)/0:0) => Coenzyme A + PA(18:3(6Z,9Z,12Z)/20:1(11Z)); catalysed by 1-acyl-sn-glycerol-3-phosphate acyltransferase alpha (AGPAT1)
5. Water + PA(18:3(6Z,9Z,12Z)/20:1(11Z)) => DG(18:3(6Z,9Z,12Z)/20:1(11Z)/0:0) + Phosphate; catalysed by Lipin 1 (LPIN1)
6. DG(18:3(6Z,9Z,12Z)/20:1(11Z)/0:0) + Eicosatetraenoyl-CoA => Coenzyme A + TG(18:3(6Z,9Z,12Z)/20:1(11Z)/20:4(8Z,11Z,14Z,17Z)); catalysed by Diacylglycerol O-acyltransferase 1 (DGAT1)

Linked pathways
Glycolysis via Dihydroxyacetone phosphate

Proteins
Glycerol-3-phosphate dehydrogenase [NAD(+)], cytoplasmic (GPD1, Q5EA88); Dihydroxyacetone phosphate acyltransferase (GNPAT, A4IF87); Lipin 1 (LPIN1, E1BPE8); Diacylglycerol O-acyltransferase 1 (DGAT1, Q8MK44); 1-acyl-sn-glycerol-3-phosphate acyltransferase alpha (AGPAT1, Q95JH2)

Metabolites
Coenzyme A; DG(18:3(6Z,9Z,12Z)/20:1(11Z)/0:0); Dihydroxyacetone phosphate; Eicosatetraenoyl-CoA; Glycerol 3-phosphate; Gondoyl-CoA; Hydrogen Ion; LPA(18:3(6Z,9Z,12Z)/0:0); NAD; NADH; PA(18:3(6Z,9Z,12Z)/20:1(11Z)); Phosphate; TG(18:3(6Z,9Z,12Z)/20:1(11Z)/20:4(8Z,11Z,14Z,17Z)); Water; gamma-Linolenoyl-CoA